D-Alanine metabolism in an organism or community that the file does not name
Subsystem of 2025-01-21-gap-filled-all-independent (C-CoMP-STC/GEM-mit1002), a genome-scale metabolic model of an organism or community that the file does not name. It holds 3 reactions and 1 gene.
The model file names no subsystems; reactions are grouped by the subsystem or pathway that their identifiers have in BiGG, VMH, KEGG or MetaCyc, so a group may be only a fragment of its pathway.

reaction | equation | compartment | EC | gene rule | PMID
alanine racemase | L-Alanine ⇌ D-Alanine | cytosol | 5.1.1.1 | 527_gene | -
D-Alanine:2-oxoglutarate aminotransferase | 2-Oxoglutarate + D-Alanine → Pyruvate + D-Glutamate | cytosol | 2.6.1.21 | - | - Closed in the default model.
D-AlanineD-Alanine ligase (ADP-forming) | ATP + 2 D-Alanine → ADP + Phosphate + H+ + Ala-Ala | cytosol | 6.3.2.4 | - | - Closed in the default model.